Butanoate metabolism - Enterobacter roggenkampii 35734
KEGG pathway ecls00650
Organism: Enterobacter roggenkampii 35734 (Prokaryotes > Bacteria > Enterobacteria > Enterobacter)
Projected from a reference pathway through KEGG orthologs, so not all of it need apply to this organism.
Only part of this genome's gene assignments is listed here.
Class: Metabolism > Carbohydrate metabolism

GABA (gamma-Aminobutyrate) shunt (module M00027, partly present)
1) L-Glutamate => 4-Aminobutanoate. Reaction R00261.
2) 4-Aminobutanoate <=> Succinate semialdehyde. 4-Aminobutanoate + 2-Oxoglutarate <=> Succinate semialdehyde + L-Glutamate (R01648, EC 2.6.1.19). Catalysed by 4-aminobutyrate aminotransferase: LI67_002310, LI67_011065.
3) Succinate semialdehyde => Succinate. Succinate semialdehyde + NAD+ + H2O <=> Succinate + NADH + H+ (R00713, EC 1.2.1.16, 1.2.1.24). Catalysed by succinate-semialdehyde dehydrogenase / glutarate-semialdehyde dehydrogenase: LI67_003895, gabD (LI67_021685); succinate-semialdehyde dehydrogenase: LI67_014710. Alternatively: Succinate semialdehyde + NADP+ + H2O <=> Succinate + NADPH + H+ (R00714, EC 1.2.1.16, 1.2.1.79). Catalysed by succinate-semialdehyde dehydrogenase / glutarate-semialdehyde dehydrogenase: LI67_003895, gabD; succinate-semialdehyde dehydrogenase: LI67_014710.

Further reactions
- Acetyl-CoA <=> Acetoacetyl-CoA. 2 Acetyl-CoA <=> CoA + Acetoacetyl-CoA (R00238, EC 2.3.1.9). Catalysed by acetyl-CoA C-acetyltransferase: LI67_019400.
- Succinate <=> Fumarate. Quinone + Succinate <=> Hydroquinone + Fumarate (R02164, EC 1.3.5.1). Catalysed by succinate dehydrogenase flavoprotein subunit: sdhA (LI67_007290); succinate dehydrogenase iron-sulfur subunit: sdhB (LI67_007295); succinate dehydrogenase cytochrome b subunit: sdhC (LI67_007280); succinate dehydrogenase membrane anchor subunit: sdhD (LI67_007285); succinate dehydrogenase flavoprotein subunit: LI67_003045; succinate dehydrogenase iron-sulfur subunit: LI67_003040; succinate dehydrogenase subunit C: LI67_003035; succinate dehydrogenase subunit D: LI67_003030.
- Pyruvate => Acetyl-CoA. Acetyl-CoA + Formate <=> CoA + Pyruvate (R00212, EC 2.3.1.54). Catalysed by formate C-acetyltransferase: LI67_008350, LI67_021100.
- Pyruvate => (S)-2-Acetolactate. (S)-2-Acetolactate + CO2 <=> 2 Pyruvate (R00226, EC 2.2.1.6). Catalysed by acetolactate synthase I/II/III large subunit: LI67_001055, LI67_004585, LI67_006600, LI67_023625; acetolactate synthase I/III small subunit: LI67_001060, ilvH (LI67_004590); acetolactate synthase II small subunit: ilvM (LI67_023620).
- Pyruvate => Acetyl-CoA. 2 Reduced ferredoxin + Acetyl-CoA + CO2 + 2 H+ <=> 2 Oxidized ferredoxin + Pyruvate + CoA (R01196, EC 1.2.7.1). Catalysed by pyruvate-ferredoxin/flavodoxin oxidoreductase: LI67_013735.
- Butanal => Butanoyl-CoA. Butanal + CoA + NAD+ <=> Butanoyl-CoA + NADH + H+ (R01172, EC 1.2.1.10). Catalysed by acetaldehyde dehydrogenase / alcohol dehydrogenase: LI67_013195.
- Crotonoyl-CoA <=> (S)-3-Hydroxybutanoyl-CoA. (S)-3-Hydroxybutanoyl-CoA <=> Crotonoyl-CoA + H2O (R03026, EC 4.2.1.17). Catalysed by enoyl-CoA hydratase: LI67_015465; 3-hydroxyacyl-CoA dehydrogenase / enoyl-CoA hydratase / 3-hydroxybutyryl-CoA epimerase: fadJ (LI67_016850); 3-hydroxyacyl-CoA dehydrogenase / enoyl-CoA hydratase / 3-hydroxybutyryl-CoA epimerase / enoyl-CoA isomerase: fadB (LI67_023290).
- (S)-3-Hydroxybutanoyl-CoA <=> Acetoacetyl-CoA. (S)-3-Hydroxybutanoyl-CoA + NAD+ <=> Acetoacetyl-CoA + NADH + H+ (R01975, EC 1.1.1.35). Catalysed by 3-hydroxyacyl-CoA dehydrogenase / enoyl-CoA hydratase / 3-hydroxybutyryl-CoA epimerase: fadJ; 3-hydroxyacyl-CoA dehydrogenase / enoyl-CoA hydratase / 3-hydroxybutyryl-CoA epimerase / enoyl-CoA isomerase: fadB.
- (S)-3-Hydroxybutanoyl-CoA <=> (R)-3-Hydroxybutanoyl-CoA (R03276, EC 5.1.2.3). Catalysed by 3-hydroxyacyl-CoA dehydrogenase / enoyl-CoA hydratase / 3-hydroxybutyryl-CoA epimerase: fadJ; 3-hydroxyacyl-CoA dehydrogenase / enoyl-CoA hydratase / 3-hydroxybutyryl-CoA epimerase / enoyl-CoA isomerase: fadB.
